dipicolinate biosynthesis in Diaphorobacter nitroreducens
Subsystem of Diaphorobacter-nitroreducens (paromita98/RECONSTRUCTION-OF-GENOME-SCALE-METABOLIC-MODEL), a genome-scale metabolic model of Diaphorobacter nitroreducens. It holds 3 reactions and 3 genes.

reaction | equation | compartment | EC | gene rule | PMID
ATP:L-aspartate 4-phosphotransferase | ATP + L-Aspartate <-> ADP + 4-Phospho-L-aspartate | cytosol | 2.7.2.4 | NZ_CP016278_1_603804_605039 | -
L-Aspartate-4-semialdehyde:NADP+ oxidoreductase (phosphorylating) | Phosphate + NADP + L-Aspartate4-semialdehyde <-> H+ + NADPH + 4-Phospho-L-aspartate | cytosol | 1.2.1.11 | NZ_CP016278_1_189354_188239 | -
L-Aspartate-4-semialdehyde hydro-lyase (adding pyruvate and cyclizing) | Pyruvate + L-Aspartate4-semialdehyde -> H2O + H+ + (2S,4S)-4-Hydroxy-2,3,4,5-tetrahydrodipicolinate | cytosol | 4.3.3.7, 4.2.1.52 | NZ_CP016278_1_2234261_2235103 | -

Genes: NZ_CP016278_1_603804_605039, NZ_CP016278_1_189354_188239, NZ_CP016278_1_2234261_2235103